One subsystem of KBase model GCF_000143085.1, a genome-scale metabolic model of Nitrosococcus watsonii C-113: 5 reactions and 8 genes.
The model file names no subsystems; reactions are grouped by the subsystem or pathway that their identifiers have in BiGG, VMH, KEGG or MetaCyc, so a group may be only a fragment of its pathway.

1. ATP:D-ribulose-5-phosphate 1-phosphotransferase, EC 2.7.1.19
   ATP + D-Ribulose5-phosphate ⇌ ADP + H+ + D-Ribulose 1,5-bisphosphate  (cytosol)
   Genes: NWAT_RS01290

2. 3-phospho-D-glycerate carboxy-lyase (dimerizing; D-ribulose-1,5-bisphosphate-forming), EC 4.1.1.39
   H2O + CO2 + D-Ribulose 1,5-bisphosphate ⇌ 2 H+ + 2 3-Phosphoglycerate  (cytosol)
   Genes: NWAT_RS13480 or NWAT_RS13485

3. Sedoheptulose 1,7-bisphosphate D-glyceraldehyde-3-phosphate-lyase, EC 4.1.2.-, 4.1.2.13
   Sedoheptulose 1,7-bisphosphate ⇌ Glycerone-phosphate + D-Erythrose4-phosphate  (cytosol)
   Genes: NWAT_RS01400 or NWAT_RS02060

4. D-Fructose 6-phosphate:D-glyceraldehyde-3-phosphate glycolaldehyde transferase, EC 2.2.1.1
   D-fructose-6-phosphate + Glyceraldehyde3-phosphate ⇌ D-Xylulose5-phosphate + D-Erythrose4-phosphate  (cytosol)
   Genes: NWAT_RS01830 and NWAT_RS01380

5. D-fructose-6-phosphate D-erythrose-4-phosphate-lyase (adding phosphate; acetyl-phosphate-forming), EC 4.1.2.22
   Phosphate + D-fructose-6-phosphate → H2O + Acetylphosphate + D-Erythrose4-phosphate  (cytosol)
   Genes: NWAT_RS13655

Subsystem: Carbon fixation in photosynthetic organisms